Path2Models BMID000000142235: Fatty acid elongation
Organism: Escherichia coli (strain B / BL21-DE3)
25 reactions and 10 genes.
The model assigns no subsystems; reactions are grouped by the KEGG pathway of their KEGG reaction, so a group may be only a fragment of its pathway. Arrows are two-way because the pipeline did not curate directions.

1. butanoyl-CoA:acetyl-CoA C-butanoyltransferase (MNXR343_i), EC 2.3.1.155, 2.3.1.16, 2.3.1.9
   CoA + 3-oxohexanoyl-CoA <-> acetyl-CoA(4-) + butanoyl-CoA  (intracellular)
   Genes: B21_02110 or B21_02655 or B21_02227

2. Hexanoyl-CoA:acetyl-CoA C-acyltransferase (MNXR344_i), EC 2.3.1.155, 2.3.1.16, 2.3.1.9
   CoA + 3-oxooctanoyl-CoA <-> acetyl-CoA(4-) + hexanoyl-CoA  (intracellular)
   Genes: B21_02227

3. Octanoyl-CoA:acetyl-CoA C-acyltransferase (MNXR345_i), EC 2.3.1.155, 2.3.1.16, 2.3.1.9
   CoA + 3-oxodecanoyl-CoA <-> acetyl-CoA(4-) + octanoyl-CoA(4-)  (intracellular)
   Genes: B21_02227

4. Decanoyl-CoA:acetyl-CoA C-acyltransferase (MNXR346_i), EC 2.3.1.155, 2.3.1.16, 2.3.1.9
   CoA + 3-oxolauroyl-CoA <-> acetyl-CoA(4-) + decanoyl-CoA  (intracellular)
   Genes: B21_02227

5. Lauroyl-CoA:acetyl-CoA C-acyltransferase (MNXR347_i), EC 2.3.1.155, 2.3.1.16, 2.3.1.9
   CoA + 3-oxotetradecanoyl-CoA <-> acetyl-CoA(4-) + lauroyl-CoA(4-)  (intracellular)
   Genes: B21_02227

6. myristoyl-CoA:acetylCoA C-myristoyltransferase (MNXR348_i), EC 2.3.1.155, 2.3.1.16, 2.3.1.9
   CoA + 3-oxopalmitoyl-CoA(4-) <-> acetyl-CoA(4-) + myristoyl-CoA(4-)  (intracellular)
   Genes: B21_02227

7. trans-Tetradec-2-enoyl-CoA reductase (MNXR15513_i), EC 1.3.1.38, 1.3.1.8
   H(+) + NADPH + trans-tetradec-2-enoyl-CoA <-> myristoyl-CoA(4-) + NADP(+)  (intracellular)
   Genes: B21_00220

8. hexadecanoyl-CoA:NADP+ trans-2-oxidoreductase (MNXR14765_i), EC 1.3.1.38, 1.3.1.8
   H(+) + (E)-hexadec-2-enoyl-CoA + NADPH <-> NADP(+) + palmitoyl-CoA  (intracellular)
   Genes: B21_00220

9. trans-Dodec-2-enoyl-CoA reductase (MNXR15466_i), EC 1.3.1.38, 1.3.1.8
   H(+) + NADPH + trans-dodec-2-enoyl-CoA(4-) <-> lauroyl-CoA(4-) + NADP(+)  (intracellular)
   Genes: B21_00220

10. trans-Dec-2-enoyl-CoA reductase (MNXR15771_i), EC 1.3.1.38, 1.3.1.8
   H(+) + trans-dec-2-enoyl-CoA + NADPH <-> decanoyl-CoA + NADP(+)  (intracellular)
   Genes: B21_00220

11. trans-Oct-2-enoyl-CoA reductase (MNXR11079_i), EC 1.3.1.38, 1.3.1.8
   H(+) + NADPH + trans-oct-2-enoyl-CoA <-> octanoyl-CoA(4-) + NADP(+)  (intracellular)
   Genes: B21_00220

12. trans-Hex-2-enoyl-CoA reductase (MNXR11078_i), EC 1.3.1.38, 1.3.1.8
   H(+) + NADPH + trans-hex-2-enoyl-CoA <-> NADP(+) + hexanoyl-CoA  (intracellular)
   Genes: B21_00220

13. Palmitoyl-CoA hydrolase (MNXR1988_i), EC 3.1.2.2, 3.1.2.22
   H2O + palmitoyl-CoA <-> H(+) + palmitate + CoA  (intracellular)
   Genes: B21_01237 or B21_00408 or B21_00450 or B21_01763

14. (S)-hydroxyhexanoyl-CoA:NAD+ oxidoreductase (MNXR2901_i), EC 1.1.1.211, 1.1.1.35
   H(+) + NADH(2-) + 3-oxohexanoyl-CoA <-> (S)-3-hydroxyhexanoyl-CoA + NAD(+)  (intracellular)
   Genes: B21_02226 or B21_03686

15. (S)-Hydroxyhexanoyl-CoA hydro-lyase (MNXR1866_i), EC 4.2.1.-, 4.2.1.17, 4.2.1.74
   H2O + trans-hex-2-enoyl-CoA <-> (S)-3-hydroxyhexanoyl-CoA  (intracellular)
   Genes: B21_02226 or B21_03686

16. (S)-hydroxyoctanoyl-CoA:NAD+ oxidoreductase (MNXR2902_i), EC 1.1.1.211, 1.1.1.35
   H(+) + NADH(2-) + 3-oxooctanoyl-CoA <-> (S)-3-hydroxyoctanoyl-CoA + NAD(+)  (intracellular)
   Genes: B21_02226 or B21_03686

17. (S)-Hydroxyoctanoyl-CoA hydro-lyase (MNXR1867_i), EC 4.2.1.17, 4.2.1.74
   H2O + trans-oct-2-enoyl-CoA <-> (S)-3-hydroxyoctanoyl-CoA  (intracellular)
   Genes: B21_02226 or B21_03686

18. (S)-hydroxydecanoyl-CoA:NAD+ oxidoreductase (MNXR2903_i), EC 1.1.1.211, 1.1.1.35
   H(+) + NADH(2-) + 3-oxodecanoyl-CoA <-> (S)-3-hydroxydecanoyl-CoA + NAD(+)  (intracellular)
   Genes: B21_02226 or B21_03686

19. (S)-Hydroxydecanoyl-CoA hydro-lyase (MNXR1868_i), EC 4.2.1.17, 4.2.1.74
   H2O + trans-dec-2-enoyl-CoA <-> (S)-3-hydroxydecanoyl-CoA  (intracellular)
   Genes: B21_02226 or B21_03686

20. (S)-3-hydroxydodecanoyl-CoA:NAD+ oxidoreductase (MNXR2904_i), EC 1.1.1.211, 1.1.1.35
   H(+) + NADH(2-) + 3-oxolauroyl-CoA <-> (S)-3-hydroxylauroyl-CoA + NAD(+)  (intracellular)
   Genes: B21_02226 or B21_03686

21. (S)-3-Hydroxydodecanoyl-CoA hydro-lyase (MNXR1869_i), EC 4.2.1.17, 4.2.1.74
   H2O + trans-dodec-2-enoyl-CoA(4-) <-> (S)-3-hydroxylauroyl-CoA  (intracellular)
   Genes: B21_02226 or B21_03686

22. (S)-3-Hydroxytetradecanoyl-CoA:NAD+ oxidoreductase (MNXR2905_i), EC 1.1.1.211, 1.1.1.35
   H(+) + NADH(2-) + 3-oxotetradecanoyl-CoA <-> (S)-3-hydroxytetradecanoyl-CoA + NAD(+)  (intracellular)
   Genes: B21_02226 or B21_03686

23. (S)-3-Hydroxytetradecanoyl-CoA hydro-lyase (MNXR1870_i), EC 4.2.1.17, 4.2.1.74
   H2O + trans-tetradec-2-enoyl-CoA <-> (S)-3-hydroxytetradecanoyl-CoA  (intracellular)
   Genes: B21_02226 or B21_03686

24. (S)-3-Hydroxyhexadecanoyl-CoA:NAD+ oxidoreductase (MNXR2906_i), EC 1.1.1.211, 1.1.1.35
   H(+) + NADH(2-) + 3-oxopalmitoyl-CoA(4-) <-> NAD(+) + (S)-3-hydroxypalmitoyl-CoA  (intracellular)
   Genes: B21_02226 or B21_03686

25. (S)-3-Hydroxyhexadecanoyl-CoA hydro-lyase (MNXR1871_i), EC 4.2.1.17, 4.2.1.74
   H2O + (E)-hexadec-2-enoyl-CoA <-> (S)-3-hydroxypalmitoyl-CoA  (intracellular)
   Genes: B21_02226 or B21_03686

Genes: B21_02110, B21_02655, B21_02227, B21_02226, B21_03686, B21_01237, B21_00408, B21_00450, B21_01763, B21_00220